Reactions with no subsystem in Helicobacter pylori (strain Shi470) (part 1 of 3)
Subsystem of Path2Models BMID000000141607, a genome-scale metabolic model of Helicobacter pylori (strain Shi470). It holds 447 reactions and 221 genes.

- H2O + cystathionine <=> homocysteine zwitterion + NH4(+) + pyruvate in the intracellular. Cystathionine L-homocysteine-lyase (deaminating) (EC 4.4.1.8), encoded by HPSH_00530.
- H2O + monocarboxylic acid amide <=> H(+) + NH4(+) + fatty acid anion in the intracellular. Monocarboxylic acid amide amidohydrolase (EC 3.5.1.4), encoded by MetaCyc_GHHZ_304_MONOMER.
- 4 H(+) + H2O + 4 porphobilinogen(1-) <=> 4 H(+) + 4 NH4(+) + hydroxymethylbilane in the intracellular. MNXR37222_i (EC 2.5.1.61), encoded by MetaCyc_GHHZ_246_MONOMER.
- H2O + uroporphyrinogen III(8-) <=> hydroxymethylbilane in the intracellular. MNXR32575_i (EC 4.2.1.75), encoded by MetaCyc_GHHZ_1265_MONOMER.
- a [glycine-cleavage complex H protein] N6-aminomethyldihydrolipoyl-L-lysine + (6S)-5,6,7,8-tetrahydrofolate <=> a [glycine-cleavage complex H protein] N6-dihydrolipoyl-L-lysine + NH4(+) + (6R)-5,10-methylenetetrahydrofolate in the intracellular. MNXR20390_i (EC 2.1.2.10), no gene assigned.
- H(+) + NADH(2-) + a [glycine-cleavage complex H protein] N6-lipoyl-L-lysine <=> a [glycine-cleavage complex H protein] N6-dihydrolipoyl-L-lysine + NAD(+) in the intracellular. MNXR23378_i (EC 1.8.1.4), no gene assigned.
- CoA + pyruvate + NAD(+) <=> NADH(2-) + CO(2) + acetyl-CoA(4-) in the intracellular. pyruvate:NAD+ 2-oxidoreductase (CoA-acetylating) (EC 1.2.1.-, 1.2.1.51, 1.2.4.1, 1.8.1.4, 2.3.1.12), encoded by HPSH_05695 or HPSH_05700 or HPSH_05705 or HPSH_05710.
- acetyl-CoA(4-) + Carboxybiotin-carboxyl-carrier protein <=> malonyl-CoA(5-) + Holo-[carboxylase] in the intracellular. Acetyl-CoA:carbon-dioxide ligase (ADP-forming) (EC 6.4.1.2), encoded by HPSH_04090 or HPSH_05005 or HPSH_05560 or HPSH_05565.
- ATP + bicarbonate + Holo-[carboxylase] <=> Carboxybiotin-carboxyl-carrier protein + ADP + phosphate in the intracellular. biotin-carboxyl-carrier-protein:carbon-dioxide ligase (ADP-forming) (EC 6.3.4.14), encoded by HPSH_05565 or HPSH_04090 or HPSH_05005 or HPSH_05560.
- H(+) + CoA + pyruvate + an oxidized flavodoxin <=> CO(2) + acetyl-CoA(4-) + a reduced flavodoxin in the intracellular. MNXR20673_i (EC 1.2.99.-), encoded by MetaCyc_GHHZ_1131_MONOMER or MetaCyc_GHHZ_1132_MONOMER or MetaCyc_GHHZ_1133_MONOMER.
- 7-oxoheptanoyl-[acyl-carrier-protein]: + an oxidized flavodoxin + H2O <=> a pimelyl-[acp] + a reduced flavodoxin + H(+) in the intracellular. RXN-13837, no gene assigned.
- H(+) + a pimelyl-[acp] + methanol <=> a pimelyl-[acp] methyl ester + H2O in the intracellular. MNXR21513_i (EC 3.1.1.85), no gene assigned.
- H(+) + an enoylpimelyl-[acp] methyl ester + NADPH <=> a pimelyl-[acp] methyl ester + NADP(+) in the intracellular. MNXR21512_i (EC 1.3.1.10), encoded by MetaCyc_GHHZ_200_MONOMER.
- H(+) + a trans-Δ3-cis-Δ7-tetradecenoyl-[acp] + NADPH <=> a cis-Δ7-tetradecenoyl-[acp] + NADP(+) in the intracellular. MNXR20967_i (EC 1.3.1.10), encoded by MetaCyc_GHHZ_200_MONOMER.
- a 3-oxo-cis-Δ9-hexadecenoyl-[acp] + CO(2) + holo-[acyl-carrier protein] <=> a cis-Δ7-tetradecenoyl-[acp] + a malonyl-[acp] in the intracellular. MNXR37316_i (EC 2.3.1.41), no gene assigned.
- a 3-oxo-glutaryl-[acp] methyl ester + CoA + CO(2) <=> a malonyl-[acp] + malonyl-CoA methyl ester in the intracellular. MNXR62388_i (EC 2.3.1.180), no gene assigned.
- a 3-oxo-cis-vaccenoyl-[acp] + CO(2) + holo-[acyl-carrier protein] <=> a palmitoleoyl-[acp] + a malonyl-[acp] in the intracellular. MNXR36778_i (EC 2.3.1.179), no gene assigned.
- H(+) + a trans-Δ3-cis-Δ9-hexadecenoyl-[acp] + NADPH <=> NADP(+) + a palmitoleoyl-[acp] in the intracellular. MNXR20971_i (EC 1.3.1.10), encoded by MetaCyc_GHHZ_200_MONOMER.
- H2O + a palmitoleoyl-[acp] <=> H(+) + holo-[acyl-carrier protein] + palmitoleate in the intracellular. MNXR37888_i (EC 3.1.2.14), no gene assigned.
- H(+) + cis-vaccenate + holo-[acyl-carrier protein] <=> a cis-vaccenoyl-[acp] + H2O in the intracellular. MNXR37890_i (EC 3.1.2.14), no gene assigned.
- H(+) + a cis-vaccen-2-enoyl-[acp] + NADPH <=> a cis-vaccenoyl-[acp] + NADP(+) in the intracellular. MNXR23894_i, no gene assigned.
- H(+) + an enoylglutaryl-[acp] methyl ester + NADPH <=> a glutaryl-[acp] methyl ester + NADP(+) in the intracellular. MNXR21508_i (EC 1.3.1.10), encoded by MetaCyc_GHHZ_200_MONOMER.
- a 3-oxo-pimelyl-[acp] methyl ester + CO(2) + holo-[acyl-carrier protein] <=> a glutaryl-[acp] methyl ester + a malonyl-[acp] in the intracellular. MNXR37413_i (EC 2.3.1.41), encoded by MetaCyc_GHHZ_207_MONOMER or MetaCyc_GHHZ_812_MONOMER.
- a 3-oxo-petroslinoyl-[acp] + CO(2) + holo-[acyl-carrier protein] <=> a Δ4-hexadecenoyl-[acp] + a malonyl-[acp] in the intracellular. MNXR37790_i, no gene assigned.
- a cis-delta15-C34:1-[acp] + a malonyl-[acp] <=> a cis-delta17-3-oxo-C36:1-[acp] + CO(2) + holo-[acyl-carrier protein] in the intracellular. MNXR64084_i (EC 2.3.1.41), encoded by MetaCyc_GHHZ_207_MONOMER or MetaCyc_GHHZ_812_MONOMER.
- H(+) + a cis-delta17-3-oxo-C36:1-[acp] + NADPH <=> a cis-delta17-3-hydroxyC36:1-[acp] + NADP(+) in the intracellular. MNXR64086_i (EC 1.1.1.100), no gene assigned.
- H(+) + a trans-2-enoyl-[acyl-carrier protein] + NADPH <=> NADP(+) + acyl-[acyl-carrier protein] in the intracellular. Acyl-[acyl-carrier protein]:NADP+ oxidoreductase (EC 1.3.1.10, 1.3.1.39), encoded by MetaCyc_GHHZ_200_MONOMER.
- acyl-[acyl-carrier protein] + a reduced flavodoxin + dioxygen <=> a 7-hydroxy-long-chain acyl-[acp]: + an oxidized flavodoxin + H2O in the intracellular. RXN-13835, no gene assigned.
- a 7,8-dihydroxy-long-chain acyl-[acp]: + dioxygen + a reduced flavodoxin <=> 7-oxoheptanoyl-[acyl-carrier-protein]: + an n-alkanal + 2 H2O + an oxidized flavodoxin in the intracellular. RXN-13991, no gene assigned.
- acyl-[acyl-carrier protein] + 2 a reduced flavodoxin + 3 dioxygen <=> a pimelyl-[acp] + an n-alkanal + 2 an oxidized flavodoxin + 3 H2O + H(+) in the intracellular. RXN-13834, no gene assigned.
- H(+) + a pimelyl-[acp] + L-alanine zwitterion <=> 8-amino-7-oxononanoic acid zwitterion + CO(2) + holo-[acyl-carrier protein] in the intracellular. MNXR37414_i (EC 2.3.1.47), encoded by MetaCyc_GHHZ_770_MONOMER.
- H2O + a stearoyl-[acp] <=> H(+) + stearate + holo-[acyl-carrier protein] in the intracellular. MNXR63775_i (EC 3.1.2.14), no gene assigned.
- a 3-oxo-cis-Δ7-tetradecenoyl-[acp] + CO(2) + holo-[acyl-carrier protein] <=> a cis-Δ5-dodecenoyl-[acp] + a malonyl-[acp] in the intracellular. MNXR37315_i (EC 2.3.1.41), encoded by MetaCyc_GHHZ_207_MONOMER or MetaCyc_GHHZ_812_MONOMER.
- H(+) + a trans-Δ3-cis-Δ5-dodecenoyl-[acp] + NADPH <=> a cis-Δ5-dodecenoyl-[acp] + NADP(+) in the intracellular. MNXR24132_i (EC 1.3.1.10), encoded by MetaCyc_GHHZ_200_MONOMER.
- a stearoyl-[acp] + NADP(+) <=> a trans-octadec-2-enoyl-[acp] + NADPH + H(+) in the intracellular. RXN3O-5293, no gene assigned.
- H(+) + NADH(2-) + a trans-octadec-2-enoyl-[acp] <=> a stearoyl-[acp] + NAD(+) in the intracellular. MNXR23934_i (EC 1.3.1.9), no gene assigned.
- CoA + 2-oxoglutarate + NAD(+) <=> NADH(2-) + CO(2) + succinyl-CoA(5-) in the intracellular. 2-Oxoglutarate dehydrogenase complex (EC 1.2.1.52, 1.2.4.2, 1.8.1.4, 2.3.1.61), encoded by HPSH_03910 or HPSH_03915 or HPSH_03920 or HPSH_03925.
- 2 H(+) + 2-oxoglutarate + Enzyme N6-(lipoyl)lysine <=> CO(2) + [Dihydrolipoyllysine-residue succinyltransferase] S-succinyldihydrolipoyllysine in the intracellular. 2-oxoglutarate:[dihydrolipoyllysine-residue succinyltransferase]-lipoyllysine 2-oxidoreductase (decarboxylating, acceptor-succinylating) (EC 1.2.4.2), encoded by HPSH_03910 or HPSH_03915 or HPSH_03920 or HPSH_03925.
- H(+) + formate <=> CO(2) + H2 in the intracellular. R09094, encoded by MetaCyc_GHHZ_1067_MONOMER.
- 2 H(+) + 2-oxoglutarate + dioxygen <=> 3 CO(2) + H2O + ethene in the intracellular. 2-oxoglutarate:oxygen oxidoreductase (decarboxylating, ethylene-forming) (EC 1.13.12.19), no gene assigned.
- H(+) + N(omega)-hydroxyarginine + CO(2) + succinate(2-) <=> 2-oxoglutarate + dioxygen + L-argininium(1+) in the intracellular. MNXR9564_i (EC 1.14.11.34), no gene assigned.
- D-threo-isocitrate(3-) + NADP(+) <=> CO(2) + 2-oxoglutarate + NADPH in the intracellular. MNXR3069_i (EC 1.1.1.42), encoded by MetaCyc_GHHZ_31_MONOMER.
- D-threo-isocitrate(3-) + NAD(+) <=> NADH(2-) + CO(2) + 2-oxoglutarate in the intracellular. MNXR3068_i (EC 1.1.1.286, 1.1.1.41), encoded by MetaCyc_GHHZ_31_MONOMER.
- CO(2) + 2 reduced ferredoxin + succinyl-CoA <=> CoA + 2 oxidized ferredoxin + 2-oxoglutarate in the intracellular. MNXR61480_i (EC 1.2.7.3), no gene assigned.
- 2 H(+) + a [2-oxoglutarate dehydrogenase E2 protein] N6-lipoyl-L-lysine + 2-oxoglutarate <=> a [2-oxoglutarate dehydrogenase E2 protein] N6-S-succinyldihydrolipoyl-L-lysine + CO(2) in the intracellular. MNXR19607_i (EC 1.2.4.2), no gene assigned.
- H(+) + a [2-oxoglutarate dehydrogenase E2 protein] N6-dihydrolipoyl-L-lysine + succinyl-CoA <=> CoA + a [2-oxoglutarate dehydrogenase E2 protein] N6-S-succinyldihydrolipoyl-L-lysine in the intracellular. MNXR63852_i (EC 2.3.1.61), no gene assigned.
- NADH(2-) + 3-ammonio-2-oxopropyl phosphate(1-) + CO(2) <=> 4-(phosphonooxy)-L-threonine + NAD(+) in the intracellular. 4-(phosphonooxy)threonine:NAD oxidoreductase (EC 1.1.1.262), encoded by MetaCyc_GHHZ_1641_MONOMER.
- H(+) + NADH(2-) + 3-dehydrocholate <=> isocholate + NAD(+) in the intracellular. MNXR21503_i, no gene assigned.
- H(+) + NADH(2-) + 3-dehydrocholate <=> cholate + NAD(+) in the intracellular. MNXR21502_i (EC 1.1.1.-), no gene assigned.
- H(+) + 3alpha,7alpha-dihydroxy-12-oxo-5beta-cholanate + NADPH <=> cholate + NADP(+) in the intracellular. 3alpha,7alpha,12alpha-trihydroxy-5beta-cholanate:NADP+ 12-oxidoreductase (EC 1.1.1.176), no gene assigned.
- H(+) + NADH(2-) + 3alpha,12alpha-dihydroxy-7-oxo-5beta-cholanate <=> cholate + NAD(+) in the intracellular. 3alpha,7alpha,12alpha-Trihydroxy-5beta-cholanate:NAD+ 7-oxidoreductase (EC 1.1.1.159), encoded by MetaCyc_GHHZ_448_MONOMER.
- H(+) + NADH(2-) + fumarate(2-) <=> succinate(2-) + NAD(+) in the intracellular. succinate:NAD+ oxidoreductase (EC 1.3.1.6), encoded by MetaCyc_GHHZ_197_MONOMER.
- 2 H(+) + NADH(2-) + urate <=> 9H-xanthine + H2O + NAD(+) in the intracellular. MNXR26379_i (EC 1.17.1.4), no gene assigned.
- 5 H(+) + NADH(2-) + 2 reduced ferredoxin <=> 2 oxidized ferredoxin + NAD(+) + 2 H2 in the intracellular. hydrogen:NAD+, ferredoxin oxidoreductase (EC 1.12.1.4), encoded by MetaCyc_GHHZ_735_MONOMER or MetaCyc_GHHZ_736_MONOMER or MetaCyc_GHHZ_737_MONOMER.
- 2 H(+) + reduced ferredoxin <=> oxidized ferredoxin + H2 in the intracellular. hydrogen:ferredoxin oxidoreductase (EC 1.12.7.2, 1.12.99.-), encoded by MetaCyc_GHHZ_735_MONOMER or MetaCyc_GHHZ_736_MONOMER or MetaCyc_GHHZ_737_MONOMER.
- 2 H(+) + H2 + a menaquinone <=> 2 H(+) + a menaquinol in the intracellular. MNXR63898_i (EC 1.12.99.6), encoded by MetaCyc_GHHZ_737_MONOMER.
- succinate(2-) + a menaquinone <=> a menaquinol + fumarate(2-) in the intracellular. MNXR52112_i (EC 1.3.5.4), encoded by MetaCyc_GHHZ_197_MONOMER.
- H2O + trimethylamine + a menaquinone <=> H(+) + a menaquinol + trimethylamine N-oxide in the intracellular. MNXR52433_i (EC 1.7.2.3), encoded by MetaCyc_GHHZ_1067_MONOMER.
- a menaquinol + oxaloacetate <=> a menaquinone + (S)-malate in the intracellular. MNXR52452_i (EC 1.1.5.4), no gene assigned.
- H2 + a menaquinone <=> a menaquinol in the intracellular. MNXR61451_i (EC 1.12.5.1), encoded by MetaCyc_GHHZ_735_MONOMER or MetaCyc_GHHZ_736_MONOMER.
- protoporphyrinogen(2-) + 3 a menaquinone <=> 3 a menaquinol + Protoporphyrin in the intracellular. MNXR63934_i (EC 1.3.5.3), no gene assigned.
- a quinone + (S)-malate <=> a quinol + oxaloacetate in the intracellular. MNXR37177_i (EC 1.1.5.4), encoded by MetaCyc_GHHZ_89_MONOMER.
- citrate <=> acetate + oxaloacetate in the intracellular. citrate oxaloacetate-lyase (forming acetate from the pro-S carboxymethyl group of citrate) (EC 4.1.3.6), encoded by HPSH_00130.
- H(+) + thioredoxin + trioxidosulfanidosulfate(1-) + O-acetyl-L-serine zwitterion <=> thioredoxin disulfide + acetate + L-cysteine zwitterion + HSO(3)(-) in the intracellular. O3-acetyl-L-serine:thiosulfate 2-amino-2-carboxyethyltransferase (reducing, L-cysteine-forming) (EC 2.5.1.47, 2.5.1.49, 4.2.99.8), encoded by HPSH_00535.
- 2 H(+) + acetate + L-selenocysteine zwitterion <=> H(+) + O-acetyl-L-serine zwitterion + hydrogen selenide in the intracellular. O3-Acetyl-L-serine acetate-lyase (adding hydrogen sulfide) (EC 2.5.1.47), encoded by MetaCyc_GHHZ_110_MONOMER.
- L-cysteine zwitterion + a [ThiI sulfur-carrier protein]-L-cysteine <=> a [ThiI sulfur-carrier protein]-S-sulfanylcysteine + L-alanine zwitterion in the intracellular. MNXR49832_i (EC 2.8.1.7), encoded by MetaCyc_GHHZ_226_MONOMER.
- a ThiI sulfur-carrier protein + AMP + a thiocarboxy-adenylated-[ThiS-Protein] <=> a [ThiI sulfur-carrier protein]-S-sulfanylcysteine + a carboxy-adenylated-[ThiS sulfur-carrier protein] in the intracellular. MNXR24016_i, no gene assigned.
- AMP + an L-cysteine desulfurase + a thiocarboxy-adenylated-[ThiS-Protein] <=> an [L-cysteine desulfurase]-S-sulfanyl-L-cysteine + a carboxy-adenylated-[ThiS sulfur-carrier protein] in the intracellular. MNXR22265_i, no gene assigned.
- an L-cysteine desulfurase + S-sulfanyl-[acceptor] <=> an [L-cysteine desulfurase]-S-sulfanyl-L-cysteine + a sulfur acceptor in the intracellular. MNXR49618_i, encoded by MetaCyc_GHHZ_226_MONOMER.
- L-cysteine zwitterion + an L-cysteine desulfurase <=> L-alanine zwitterion + an [L-cysteine desulfurase]-S-sulfanyl-L-cysteine in the intracellular. MNXR24160_i (EC 2.8.1.7), encoded by MetaCyc_GHHZ_226_MONOMER.
- H(+) + L-cysteine zwitterion + a sulfur acceptor <=> L-alanine zwitterion + S-sulfanyl-[acceptor] in the intracellular. MNXR62633_i (EC 2.8.1.7), encoded by MetaCyc_GHHZ_226_MONOMER.
- H(+) + S-adenosyl-L-homocysteine + 5'-deoxyadenosine + L-methionine zwitterion + an unsulfurated sulfur acceptor + 2-methylthio-N-6-isopentyl adenosine-37 tRNA <=> 2 S-adenosyl-L-methionine + N-6-isopentyl adenosine-37 tRNA + S-sulfanyl-[acceptor] in the intracellular. MNXR49860_i (EC 2.8.1.-), encoded by MetaCyc_GHHZ_279_MONOMER.
- H(+) + biotin + 2 5'-deoxyadenosine + 2 L-methionine zwitterion + an unsulfurated sulfur acceptor <=> dethiobiotin(1-) + 2 S-adenosyl-L-methionine + S-sulfanyl-[acceptor] in the intracellular. MNXR49040_i (EC 2.8.1.6), encoded by MetaCyc_GHHZ_1430_MONOMER.
- 2 H(+) + 2-iminoacetate + 5'-deoxyadenosine + L-methionine zwitterion + 4-methylphenol + an oxidized electron acceptor <=> S-adenosyl-L-methionine + AH2 + L-tyrosine zwitterion in the intracellular. MNXR57578_i (EC 4.1.99.19), no gene assigned.
- AH2 + fumarate(2-) <=> succinate(2-) + an oxidized electron acceptor in the intracellular. succinate:acceptor oxidoreductase (EC 1.3.99.1), encoded by HPSH_00980 or HPSH_00985 or HPSH_00990 or MetaCyc_GHHZ_196_MONOMER or MetaCyc_GHHZ_198_MONOMER.
- 2 H2O + an oxidized electron acceptor <=> hydrogen peroxide + AH2 in the intracellular. donor:hydrogen-peroxide oxidoreductase (EC 1.11.1.16, 1.11.1.21, 1.11.1.7), encoded by MetaCyc_GHHZ_488_MONOMER.
- H2O + a D-amino acid + an oxidized electron acceptor <=> H(+) + NH4(+) + AH2 + a 2-oxocarboxylate in the intracellular. D-amino-acid:(acceptor) oxidoreductase (deaminating) (EC 1.4.99.1), encoded by MetaCyc_GHHZ_988_MONOMER.
- H2O + 3-demethylubiquinol-8 + an oxidized electron acceptor <=> 5-methoxy-2-methyl-3-octaprenylhydroquinone + AH2 + dioxygen in the intracellular. MNXR62055_i (EC 1.14.-.-), no gene assigned.
- H(+) + 5-methoxy-2-methyl-3-octaprenylhydroquinone + S-adenosyl-L-homocysteine <=> S-adenosyl-L-methionine + 6-methoxy-2-octaprenylhydroquinone in the intracellular. MNXR36762_i (EC 2.1.1.201), encoded by MetaCyc_GHHZ_1517_MONOMER.
- H2O + NADP(+) + 6-methoxy-2-octaprenylhydroquinone <=> H(+) + 2-methoxy-6-(all-trans-octaprenyl)phenol + dioxygen + NADPH in the intracellular. MNXR36761_i (EC 1.14.13.-), no gene assigned.
- a 7-hydroxy-long-chain acyl-[acp]: + a reduced flavodoxin + dioxygen <=> a 7,8-dihydroxy-long-chain acyl-[acp]: + an oxidized flavodoxin + H2O in the intracellular. RXN-13836, no gene assigned.
- H2O + dCTP(3-) + an oxidized flavodoxin <=> a reduced flavodoxin + CTP(3-) in the intracellular. MNXR24363_i, no gene assigned.
- H2O + an oxidized flavodoxin + dUTP(3-) <=> UTP (3-) + a reduced flavodoxin in the intracellular. MNXR24364_i, no gene assigned.
- H2O + dGTP(3-) + an oxidized flavodoxin <=> a reduced flavodoxin + GTP in the intracellular. MNXR24366_i, no gene assigned.
- H2O + dATP + an oxidized flavodoxin <=> ATP + a reduced flavodoxin in the intracellular. MNXR24365_i, no gene assigned.
- diphosphate(3-) + CMP-N-acyl-beta-neuraminate <=> N-acylneuraminate + CTP(3-) in the intracellular. CTP:N-acylneuraminate cytidylyltransferase (EC 2.7.7.43), encoded by MetaCyc_GHHZ_336_MONOMER or MetaCyc_GHHZ_337_MONOMER.
- H(+) + diphosphate(3-) + CMP-N-acetyl-beta-neuraminate <=> CTP(3-) + N-acetylneuraminate in the intracellular. MNXR63849_i (EC 2.7.7.43), encoded by MetaCyc_GHHZ_336_MONOMER or MetaCyc_GHHZ_337_MONOMER.
- H2O + N-acetyl-alpha-D-mannosamine + phosphoenolpyruvate <=> phosphate + N-acetylneuraminate in the intracellular. MNXR62044_i (EC 2.5.1.56), encoded by MetaCyc_GHHZ_182_MONOMER.
- 2 H2O + 4 ferricytochrome c <=> 4 a reduced c-type cytochrome + dioxygen in the intracellular. MNXR61914_i (EC 1.9.3.1), encoded by MetaCyc_GHHZ_147_MONOMER or MetaCyc_GHHZ_148_MONOMER or MetaCyc_GHHZ_150_MONOMER.
- 2 a reduced c-type cytochrome + L-glutamine residue <=> an ubiquinol + 2 ferricytochrome c in the intracellular. MNXR61449_i (EC 1.10.2.2), encoded by MetaCyc_GHHZ_1612_MONOMER.
- H(+) + an ubiquinol + (S)-1-pyrroline-5-carboxylate <=> L-proline + L-glutamine residue in the intracellular. MNXR63984_i, encoded by MetaCyc_GHHZ_59_MONOMER.
- L-glutamine residue + sn-glycerol 3-phosphate(2-) <=> an ubiquinol + glycerone phosphate in the intracellular. MNXR63900_i (EC 1.1.5.3), encoded by MetaCyc_GHHZ_701_MONOMER.
- (S)-dihydroorotate + L-glutamine residue <=> an ubiquinol + orotate in the intracellular. MNXR63948_i (EC 1.3.5.2, 1.3.99.11), encoded by MetaCyc_GHHZ_451_MONOMER.
- 5 H(+) + NADH(2-) + L-glutamine residue <=> 4 H(+) + an ubiquinol + NAD(+) in the intracellular. MNXR62045_i (EC 1.6.5.3), encoded by MetaCyc_GHHZ_41_MONOMER or MetaCyc_GHHZ_1308_MONOMER or MetaCyc_GHHZ_1309_MONOMER or MetaCyc_GHHZ_1315_MONOMER or MetaCyc_GHHZ_1304_MONOMER or MetaCyc_GHHZ_1305_MONOMER or MetaCyc_GHHZ_1306_MONOMER or MetaCyc_GHHZ_1307_MONOMER or MetaCyc_GHHZ_1310_MONOMER or MetaCyc_GHHZ_1311_MONOMER or MetaCyc_GHHZ_1312_MONOMER or MetaCyc_GHHZ_1313_MONOMER or MetaCyc_GHHZ_1314_MONOMER or MetaCyc_GHHZ_1316_MONOMER or MetaCyc_GHHZ_1317_MONOMER.
- succinate(2-) + L-glutamine residue <=> an ubiquinol + fumarate(2-) in the intracellular. MNXR64189_i (EC 1.3.5.1), encoded by MetaCyc_GHHZ_196_MONOMER.
- H(+) + NADH(2-) + L-glutamine residue <=> an ubiquinol + NAD(+) in the intracellular. MNXR63912_i (EC 1.6.5.3, 1.6.5.9), encoded by MetaCyc_GHHZ_1315_MONOMER.
- H(+) + NADH(2-) <=> NAD(+) + H2 in the intracellular. Hydrogen:NAD+ oxidoreductase (EC 1.12.1.2, 1.8.1.15), encoded by MetaCyc_GHHZ_737_MONOMER.
- H(+) + NADPH <=> NADP(+) + H2 in the intracellular. hydrogen:NADP+ oxidoreductase (EC 1.12.1.2, 1.12.1.3), encoded by MetaCyc_GHHZ_737_MONOMER.
- AH2 <=> an oxidized electron acceptor + H2 in the intracellular. hydrogen:(acceptor) oxidoreductase (EC 1.12.1.2, 1.12.2.1, 1.12.99.6), encoded by MetaCyc_GHHZ_737_MONOMER.
- H(+) + 2-acetyllactate + an oxidized electron acceptor <=> CO(2) + butane-2,3-dione + AH2 in the intracellular. MNXR63289_i, no gene assigned.
- H2O + hydroxylamine + an oxidized electron acceptor <=> NH4(+) + AH2 + dioxygen in the intracellular. ammonia monooxygenase (EC 1.14.99.39), no gene assigned.
- H(+) + NADH(2-) + an oxidized electron acceptor <=> AH2 + NAD(+) in the intracellular. NADH:acceptor oxidoreductase (EC 1.6.99.3, 1.6.99.5), encoded by MetaCyc_GHHZ_1315_MONOMER.
- H(+) + NADH(2-) + oxalatosuccinate(3-) <=> D-threo-isocitrate(3-) + NAD(+) in the intracellular. MNXR5767_i (EC 1.1.1.-, 1.1.1.41), encoded by MetaCyc_GHHZ_31_MONOMER.
- H(+) + oxalatosuccinate(3-) + NADPH <=> D-threo-isocitrate(3-) + NADP(+) in the intracellular. MNXR5632_i (EC 1.1.1.-, 1.1.1.42), encoded by MetaCyc_GHHZ_31_MONOMER.
- H2O + cis-aconitate(3-) <=> D-threo-isocitrate(3-) in the intracellular. MNXR444_i (EC 4.2.1.3), encoded by MetaCyc_GHHZ_585_MONOMER.
- citrate <=> D-threo-isocitrate(3-) in the intracellular. RXN-14047, encoded by MetaCyc_GHHZ_585_MONOMER.
- H(+) + a trans-2-enoyl-[acyl-carrier protein] + NADPH <=> NADP(+) + a 2,3,4-saturated fatty acyl-[acp] in the intracellular. MNXR20331_i (EC 1.3.1.10), no gene assigned.
- CO(2) + a 3-oxoacyl-[acp] + holo-[acyl-carrier protein] <=> a 2,3,4-saturated fatty acyl-[acp] + a malonyl-[acp] in the intracellular. MNXR36837_i (EC 2.3.1.41), encoded by MetaCyc_GHHZ_207_MONOMER or MetaCyc_GHHZ_812_MONOMER.
- a 1,2-diacylglycerol-3-phosphate + holo-[acyl-carrier protein] <=> 1-acyl-sn-glycerol 3-phosphate + a 2,3,4-saturated fatty acyl-[acp] in the intracellular. MNXR63931_i (EC 2.3.1.51), no gene assigned.
- sn-glycerol 3-phosphate(2-) + acyl-[acyl-carrier protein] <=> 1-acyl-sn-glycerol 3-phosphate + holo-[acyl-carrier protein] in the intracellular. acyl-ACP:sn-glycerol-3-phosphate 1-O-acyltransferase (EC 2.3.1.15), encoded by MetaCyc_GHHZ_206_MONOMER or MetaCyc_GHHZ_1544_MONOMER.
- a 1,2-diacylglycerol-3-phosphate + holo-[acyl-carrier protein] <=> 1-acyl-sn-glycerol 3-phosphate + acyl-[acyl-carrier protein] in the intracellular. acyl-ACP:1-acyl-sn-glycerol-3-phosphate 2-O-acyltransferase (EC 2.3.1.51), encoded by MetaCyc_GHHZ_1392_MONOMER.
- CO(2) + a 3-oxoacyl-[acp] + holo-[acyl-carrier protein] <=> a malonyl-[acp] + acyl-[acyl-carrier protein] in the intracellular. MNXR61508_i (EC 2.3.1.41), encoded by MetaCyc_GHHZ_207_MONOMER or MetaCyc_GHHZ_812_MONOMER.
- a cis-delta17-C36:1-[acp] + a malonyl-[acp] <=> a cis-delta19-3-oxo-C38:1-[acp] + CO(2) + holo-[acyl-carrier protein] in the intracellular. MNXR64009_i (EC 2.3.1.41), encoded by MetaCyc_GHHZ_207_MONOMER or MetaCyc_GHHZ_812_MONOMER.
- H(+) + a cis-delta19-3-oxo-C38:1-[acp] + NADPH <=> a cis-delta19-3-hydroxyC38:1-[acp] + NADP(+) in the intracellular. MNXR64012_i (EC 1.1.1.100), no gene assigned.
- H(+) + 3alpha,12alpha-dihydroxy-7-oxo-5beta-cholanate + NADPH <=> 7-epicholate + NADP(+) in the intracellular. MNXR9994_i (EC 1.1.1.201), no gene assigned.
- H(+) + 3alpha,7alpha-dihydroxy-12-oxo-5beta-cholanate + NADPH <=> 3alpha,7alpha,12beta-trihydroxy-5beta-cholanate + NADP(+) in the intracellular. 12beta-hydroxysteroid:NADP+ 12-oxidoreductase (EC 1.1.1.238), no gene assigned.
- H(+) + a 2-oxocarboxylate + NADPH <=> NADP(+) + a D-2-hydroxyacid in the intracellular. MNXR61445_i (EC 1.1.1.272), encoded by MetaCyc_GHHZ_99_MONOMER.
- H(+) + 2-oxobutanoate + NADPH <=> 2-hydroxybutyrate + NADP(+) in the intracellular. MNXR63181_i (EC 1.1.1.272), no gene assigned.
- H(+) + aldehyde + NADPH <=> NADP(+) + a primary alcohol in the intracellular. primary_alcohol:NADP+ oxidoreductase (EC 1.1.1.2, 1.1.1.71), encoded by MetaCyc_GHHZ_1126_MONOMER.
- a primary alcohol + phosphate <=> phosphate monoester (0) + H2O in the intracellular. phosphate-monoester phosphohydrolase (EC 3.1.3.1, 3.1.3.2), encoded by MetaCyc_GHHZ_975_MONOMER.
- A + alkyl hydroperoxide <=> 2 a primary alcohol in the intracellular. MNXR57437_i (EC 1.11.2.3), encoded by MetaCyc_GHHZ_1622_MONOMER.
- thioredoxin + alkyl hydroperoxide <=> thioredoxin disulfide + H2O + a primary alcohol in the intracellular. MNXR63926_i (EC 1.11.1.15), encoded by MetaCyc_GHHZ_1084_MONOMER.
- H2O + glycerol 1-phosphodiester <=> H(+) + sn-glycerol 3-phosphate(2-) + a primary alcohol in the intracellular. Glycerophosphodiester glycerophosphohydrolase (EC 3.1.4.46), no gene assigned.
- sn-glycerol 1-phosphate(2-) + a diacylglycerol prolipoprotein <=> a prolipoprotein + sn-glycerol 3-phosphate(2-) in the intracellular. MNXR63856_i, encoded by MetaCyc_GHHZ_1004_MONOMER.
- a prolipoprotein + H2O <=> a cleaved lipoprotein signal peptide + lipoprotein in the intracellular. MNXR61799_i (EC 3.4.23.36), encoded by MetaCyc_GHHZ_76_MONOMER.
- hexadecanedioyl-CoA: C37H60N7O19P3S + sn-glycerol 3-phosphate(2-) <=> CoA + 1-C16:0-DCA-2-LPA: C19H35O9P in the intracellular. RXN-13805, encoded by MetaCyc_GHHZ_206_MONOMER or MetaCyc_GHHZ_1544_MONOMER.
- glycerone phosphate + an electron-transfer-related quinol <=> an electron-transfer-related quinone + sn-glycerol 3-phosphate(2-) in the intracellular. MNXR49865_i (EC 1.1.5.3), encoded by MetaCyc_GHHZ_701_MONOMER.
- pyruvate + an electron-transfer-related quinol <=> an electron-transfer-related quinone + (R)-lactate in the intracellular. MNXR49244_i (EC 1.1.5.-), encoded by MetaCyc_GHHZ_1263_MONOMER.
- H2O + an electron-transfer-related quinone + a D-amino acid <=> NH4(+) + a 2-oxocarboxylate + an electron-transfer-related quinol in the intracellular. MNXR62325_i (EC 1.4.5.1), encoded by MetaCyc_GHHZ_988_MONOMER.
- hydrogen peroxide + a 2-oxocarboxylate <=> a (2S)-2-hydroxycarboxylate + dioxygen in the intracellular. (S)-2-Hydroxy-acid:oxygen 2-oxidoreductase (EC 1.1.3.15), encoded by MetaCyc_GHHZ_871_MONOMER.
- 2 Fe(2+) + 2 dioxygen <=> 2 Fe(3+) + 2 superoxide in the intracellular. MNXR22215_i, no gene assigned.
- H(+) + Fe(2+) + hydrogen peroxide <=> Fe(3+) + H2O + hydroxyl in the intracellular. MNXR62621_i, no gene assigned.
- H(+) + 8-oxo-dGTP <=> dGTP(3-) + hydroxyl in the intracellular. MNXR62372_i, no gene assigned.
- H(+) + 8-oxo-GTP <=> GTP + hydroxyl in the intracellular. MNXR62371_i, no gene assigned.
- 2 H(+) + 2 superoxide <=> hydrogen peroxide + dioxygen in the intracellular. superoxide:superoxide oxidoreductase (EC 1.15.1.1), encoded by MetaCyc_GHHZ_1085_MONOMER.
- H(+) + 2-iminoacetate + hydrogen peroxide <=> glycine + dioxygen in the intracellular. MNXR22261_i (EC 1.4.3.19), no gene assigned.
- H(+) + glycine + succinyl-CoA <=> CoA + CO(2) + 5-aminolevulinate in the intracellular. MNXR61836_i (EC 2.3.1.37), encoded by MetaCyc_GHHZ_770_MONOMER.
- H(+) + a palmitoyl-[acp] + malonyl-CoA <=> a 3-oxo-stearoyl-[acp] + CoA + CO(2) in the intracellular. MNXR63788_i (EC 2.3.1.41), encoded by MetaCyc_GHHZ_207_MONOMER or MetaCyc_GHHZ_812_MONOMER.
- a palmitoyl-[acp] + a malonyl-[acp] <=> a 3-oxo-stearoyl-[acp] + CO(2) + holo-[acyl-carrier protein] in the intracellular. RXN3O-1803, no gene assigned.
- H(+) + a 3-oxo-stearoyl-[acp] + NADPH <=> a (R)-3-hydroxystearoyl-[acp] + NADP(+) in the intracellular. MNXR23932_i (EC 1.1.1.100), no gene assigned.
- a trans-octadec-2-enoyl-[acp] + H2O <=> a (R)-3-hydroxystearoyl-[acp] in the intracellular. MNXR23933_i (EC 4.2.1.59), no gene assigned.
- H(+) + NADPH + 3-oxo-docosapentaenoyl-CoA <=> NADP(+) + 3-hydroxy-docosapentaenoyl-CoA in the intracellular. MNXR62989_i (EC 1.1.1.100), encoded by MetaCyc_GHHZ_809_MONOMER.
- (4S)-4-hydroxy-2,3,4,5-tetrahydro-(2S)-dipicolinate + NADPH + H(+) <=> (S)-2,3,4,5-tetrahydrodipicolinate(2-) + NADP(+) + H2O in the intracellular. RXN-14014, encoded by MetaCyc_GHHZ_870_MONOMER.
- H(+) + a 3-oxo-glutaryl-[acp] methyl ester + NADPH <=> a 3R-hydroxyglutaryl-[acp] methyl ester + NADP(+) in the intracellular. MNXR21506_i (EC 1.1.1.100), encoded by MetaCyc_GHHZ_809_MONOMER.
- a 3R-hydroxyglutaryl-[acp] methyl ester <=> an enoylglutaryl-[acp] methyl ester + H2O in the intracellular. MNXR21507_i (EC 4.2.1.59), no gene assigned.
- H(+) + NADPH + a 3-oxoacyl-[acp] <=> NADP(+) + a (3R)-3-hydroxyacyl-[acyl-carrier protein] in the intracellular. MNXR19616_i (EC 1.1.1.100), encoded by MetaCyc_GHHZ_809_MONOMER.
- H2O + a trans-2-enoyl-[acyl-carrier protein] <=> a (3R)-3-hydroxyacyl-[acyl-carrier protein] in the intracellular. MNXR19611_i (EC 4.2.1.59), no gene assigned.
- H(+) + a 3-oxo-petroslinoyl-[acp] + NADPH <=> a (R)-3-hydroxypetroselinoyl-[acp] + NADP(+) in the intracellular. MNXR23888_i (EC 1.1.1.100), no gene assigned.
- H(+) + a cis-delta13-3-oxo-C32:1-[acp] + NADPH <=> a cis-delta13-3-hydroxyC32:1-[acp] + NADP(+) in the intracellular. MNXR64039_i (EC 1.1.1.100), no gene assigned.
- H(+) + a cis-delta15-3-oxo-C34:1-[acp] + NADPH <=> a cis-delta15-3-hydroxyC34:1-[acp] + NADP(+) in the intracellular. MNXR64051_i (EC 1.1.1.100), no gene assigned.
- H(+) + a cis,cis-delta19,37-3-oxo-C56:2-[acp] + NADPH <=> a cis,cis-delta19,37-3-hydroxy-C56:2-[acp] + NADP(+) in the intracellular. MNXR64059_i (EC 1.1.1.100), encoded by MetaCyc_GHHZ_809_MONOMER.
- H(+) + a cis,cis-delta15,27-3-oxo-C46:2-[acp] + NADPH <=> a cis,cis-delta15,27-3-hydroxyC46:2-[acp] + NADP(+) in the intracellular. MNXR64065_i (EC 1.1.1.100), encoded by MetaCyc_GHHZ_809_MONOMER.